One subsystem of SRR9206170.asm1 (Gibbons-Lab/2021_microbiome_course_data), a genome-scale metabolic model of an organism or community that the file does not name: 5 reactions and 3 genes.
The model file names no subsystems; reactions are grouped by the subsystem or pathway that their identifiers have in BiGG, VMH, KEGG or MetaCyc, so a group may be only a fragment of its pathway.

1. Dihydrofolate:NAD+ oxidoreductase, EC 1.5.1.3
   Folate + H+ + Nicotinamide adenine dinucleotide - reduced -> 7,8-Dihydrofolate + Nicotinamide adenine dinucleotide  (cytosol)
   Genes: k141_46_13 or k141_477_13
   KEGG R02235; MetaNetX MNXR97399

2. Dihydroneopterin aldolase
   Dihydroneopterin -> 2 Amino 4 hydroxy 6 hydroxymethyl 7 8 dihydropteridine + Glycolaldehyde  (cytosol)
   MetaNetX MNXR138235

3. Dihydropteroate synthase
   2 Amino 4 hydroxy 6 hydroxymethyl 7 8 dihydropteridine + 4-Aminobenzoate -> Dihydropteroate + H2O  (cytosol)
   Genes: k141_368_15
   MetaNetX MNXR142732

4. 5,6,7,8-Tetrahydrofolate:NAD+ oxidoreductase, EC 1.5.1.3
   Folate + 2 H+ + 2 Nicotinamide adenine dinucleotide - reduced -> 2 Nicotinamide adenine dinucleotide + 5,6,7,8-Tetrahydrofolate  (cytosol)
   Genes: k141_46_13 or k141_477_13
   KEGG R00937; MetaNetX MNXR104809

5. 5,6,7,8-Tetrahydrofolate:NADP+ oxidoreductase, EC 1.5.1.3
   Folate + 2 H+ + 2 Nicotinamide adenine dinucleotide phosphate - reduced -> 2 Nicotinamide adenine dinucleotide phosphate + 5,6,7,8-Tetrahydrofolate  (cytosol)
   Genes: k141_46_13 or k141_477_13
   KEGG R00940; MetaNetX MNXR104810

Genes: k141_46_13, k141_477_13, k141_368_15

Subsystem: Folate biosynthesis